The Consensus Genome-Scale Metabolic Model of Yeast (KingriderHossein/auxoyeast-repro): Transport [erm, mm]
Organism: an organism or community that the file does not name
30 reactions.

1. phosphatidate (1-16:0, 2-16:1) transport, ER membrane-mitochondrial membrane (r_3759)
   phosphatidate (1-16:0, 2-16:1) [endoplasmic reticulum membrane] <=> phosphatidate (1-16:0, 2-16:1) [mitochondrial membrane]

2. phosphatidate (1-16:1, 2-16:1) transport, ER membrane-mitochondrial membrane (r_3760)
   phosphatidate (1-16:1, 2-16:1) [endoplasmic reticulum membrane] <=> phosphatidate (1-16:1, 2-16:1) [mitochondrial membrane]

3. phosphatidate (1-18:0, 2-16:1) transport, ER membrane-mitochondrial membrane (r_3761)
   phosphatidate (1-18:0, 2-16:1) [endoplasmic reticulum membrane] <=> phosphatidate (1-18:0, 2-16:1) [mitochondrial membrane]

4. phosphatidate (1-18:1, 2-16:1) transport, ER membrane-mitochondrial membrane (r_3762)
   phosphatidate (1-18:1, 2-16:1) [endoplasmic reticulum membrane] <=> phosphatidate (1-18:1, 2-16:1) [mitochondrial membrane]

5. phosphatidate (1-16:0, 2-18:1) transport, ER membrane-mitochondrial membrane (r_3763)
   phosphatidate (1-16:0, 2-18:1) [endoplasmic reticulum membrane] <=> phosphatidate (1-16:0, 2-18:1) [mitochondrial membrane]

6. phosphatidate (1-16:1, 2-18:1) transport, ER membrane-mitochondrial membrane (r_3764)
   phosphatidate (1-16:1, 2-18:1) [endoplasmic reticulum membrane] <=> phosphatidate (1-16:1, 2-18:1) [mitochondrial membrane]

7. phosphatidyl-L-serine (1-16:0, 2-16:1) transport, ER membrane-mitochondrial membrane (r_3765)
   phosphatidyl-L-serine (1-16:0, 2-16:1) [endoplasmic reticulum membrane] <=> phosphatidyl-L-serine (1-16:0, 2-16:1) [mitochondrial membrane]

8. phosphatidyl-L-serine (1-16:1, 2-16:1) transport, ER membrane-mitochondrial membrane (r_3766)
   phosphatidyl-L-serine (1-16:1, 2-16:1) [endoplasmic reticulum membrane] <=> phosphatidyl-L-serine (1-16:1, 2-16:1) [mitochondrial membrane]

9. phosphatidyl-L-serine (1-18:0, 2-16:1) transport, ER membrane-mitochondrial membrane (r_3767)
   phosphatidyl-L-serine (1-18:0, 2-16:1) [endoplasmic reticulum membrane] <=> phosphatidyl-L-serine (1-18:0, 2-16:1) [mitochondrial membrane]

10. phosphatidyl-L-serine (1-18:1, 2-16:1) transport, ER membrane-mitochondrial membrane (r_3768)
   phosphatidyl-L-serine (1-18:1, 2-16:1) [endoplasmic reticulum membrane] <=> phosphatidyl-L-serine (1-18:1, 2-16:1) [mitochondrial membrane]

11. phosphatidyl-L-serine (1-16:0, 2-18:1) transport, ER membrane-mitochondrial membrane (r_3769)
   phosphatidyl-L-serine (1-16:0, 2-18:1) [endoplasmic reticulum membrane] <=> phosphatidyl-L-serine (1-16:0, 2-18:1) [mitochondrial membrane]

12. phosphatidyl-L-serine (1-16:1, 2-18:1) transport, ER membrane-mitochondrial membrane (r_3770)
   phosphatidyl-L-serine (1-16:1, 2-18:1) [endoplasmic reticulum membrane] <=> phosphatidyl-L-serine (1-16:1, 2-18:1) [mitochondrial membrane]

13. phosphatidyl-L-serine (1-18:0, 2-18:1) transport, ER membrane-mitochondrial membrane (r_3771)
   phosphatidyl-L-serine (1-18:0, 2-18:1) [endoplasmic reticulum membrane] <=> phosphatidyl-L-serine (1-18:0, 2-18:1) [mitochondrial membrane]

14. phosphatidyl-L-serine (1-18:1, 2-18:1) transport, ER membrane-mitochondrial membrane (r_3772)
   phosphatidyl-L-serine (1-18:1, 2-18:1) [endoplasmic reticulum membrane] <=> phosphatidyl-L-serine (1-18:1, 2-18:1) [mitochondrial membrane]

15. phosphatidylethanolamine (1-16:0, 2-16:1) transport, mitochondrial membrane-ER membrane (r_3773)
   phosphatidylethanolamine (1-16:0, 2-16:1) [mitochondrial membrane] <=> phosphatidylethanolamine (1-16:0, 2-16:1) [endoplasmic reticulum membrane]

16. phosphatidylethanolamine (1-16:1, 2-16:1) transport, mitochondrial membrane-ER membrane (r_3774)
   phosphatidylethanolamine (1-16:1, 2-16:1) [mitochondrial membrane] <=> phosphatidylethanolamine (1-16:1, 2-16:1) [endoplasmic reticulum membrane]

17. phosphatidylethanolamine (1-18:0, 2-16:1) transport, mitochondrial membrane-ER membrane (r_3775)
   phosphatidylethanolamine (1-18:0, 2-16:1) [mitochondrial membrane] <=> phosphatidylethanolamine (1-18:0, 2-16:1) [endoplasmic reticulum membrane]

18. phosphatidylethanolamine (1-18:1, 2-16:1) transport, mitochondrial membrane-ER membrane (r_3776)
   phosphatidylethanolamine (1-18:1, 2-16:1) [mitochondrial membrane] <=> phosphatidylethanolamine (1-18:1, 2-16:1) [endoplasmic reticulum membrane]

19. phosphatidylethanolamine (1-16:0, 2-18:1) transport, mitochondrial membrane-ER membrane (r_3777)
   phosphatidylethanolamine (1-16:0, 2-18:1) [mitochondrial membrane] <=> phosphatidylethanolamine (1-16:0, 2-18:1) [endoplasmic reticulum membrane]

20. phosphatidylethanolamine (1-16:1, 2-18:1) transport, mitochondrial membrane-ER membrane (r_3778)
   phosphatidylethanolamine (1-16:1, 2-18:1) [mitochondrial membrane] <=> phosphatidylethanolamine (1-16:1, 2-18:1) [endoplasmic reticulum membrane]

21. phosphatidylethanolamine (1-18:0, 2-18:1) transport, mitochondrial membrane-ER membrane (r_3779)
   phosphatidylethanolamine (1-18:0, 2-18:1) [mitochondrial membrane] <=> phosphatidylethanolamine (1-18:0, 2-18:1) [endoplasmic reticulum membrane]

22. phosphatidylethanolamine (1-18:1, 2-18:1) transport, mitochondrial membrane-ER membrane (r_3780)
   phosphatidylethanolamine (1-18:1, 2-18:1) [mitochondrial membrane] <=> phosphatidylethanolamine (1-18:1, 2-18:1) [endoplasmic reticulum membrane]

23. phosphatidylcholine (1-16:0, 2-16:1) transport, ER membrane-mitochondrial membrane (r_3781)
   phosphatidylcholine (1-16:0, 2-16:1) [endoplasmic reticulum membrane] <=> phosphatidylcholine (1-16:0, 2-16:1) [mitochondrial membrane]

24. phosphatidylcholine (1-16:1, 2-16:1) transport, ER membrane-mitochondrial membrane (r_3782)
   phosphatidylcholine (1-16:1, 2-16:1) [endoplasmic reticulum membrane] <=> phosphatidylcholine (1-16:1, 2-16:1) [mitochondrial membrane]

25. phosphatidylcholine (1-18:0, 2-16:1) transport, ER membrane-mitochondrial membrane (r_3783)
   phosphatidylcholine (1-18:0, 2-16:1) [endoplasmic reticulum membrane] <=> phosphatidylcholine (1-18:0, 2-16:1) [mitochondrial membrane]

26. phosphatidylcholine (1-18:1, 2-16:1) transport, ER membrane-mitochondrial membrane (r_3784)
   phosphatidylcholine (1-18:1, 2-16:1) [endoplasmic reticulum membrane] <=> phosphatidylcholine (1-18:1, 2-16:1) [mitochondrial membrane]

27. phosphatidylcholine (1-16:0, 2-18:1) transport, ER membrane-mitochondrial membrane (r_3785)
   phosphatidylcholine (1-16:0, 2-18:1) [endoplasmic reticulum membrane] <=> phosphatidylcholine (1-16:0, 2-18:1) [mitochondrial membrane]

28. phosphatidylcholine (1-16:1, 2-18:1) transport, ER membrane-mitochondrial membrane (r_3786)
   phosphatidylcholine (1-16:1, 2-18:1) [endoplasmic reticulum membrane] <=> phosphatidylcholine (1-16:1, 2-18:1) [mitochondrial membrane]

29. phosphatidylcholine (1-18:0, 2-18:1) transport, ER membrane-mitochondrial membrane (r_3787)
   phosphatidylcholine (1-18:0, 2-18:1) [endoplasmic reticulum membrane] <=> phosphatidylcholine (1-18:0, 2-18:1) [mitochondrial membrane]

30. phosphatidylcholine (1-18:1, 2-18:1) transport, ER membrane-mitochondrial membrane (r_3788)
   phosphatidylcholine (1-18:1, 2-18:1) [endoplasmic reticulum membrane] <=> phosphatidylcholine (1-18:1, 2-18:1) [mitochondrial membrane]